Thiamine metabolism in Lactiplantibacillus plantarum
Subsystem of Lactobacillus plantarum strain JSA22 (Tjmoutinho/Lactobacillus), a genome-scale metabolic model of Lactiplantibacillus plantarum. It holds 8 reactions and 7 genes.
The model file names no subsystems; reactions are grouped by the subsystem or pathway that their identifiers have in BiGG, VMH, KEGG or MetaCyc, so a group may be only a fragment of its pathway.

- ATP + Thiamin <=> AMP + TPP + H+ in the cytosol. ATP:thiamine diphosphotransferase (EC 2.7.6.2), encoded by 1590_._306_._peg_._1550.
- ATP + H+ + Thiamine phosphate <=> ADP + TPP in the cytosol. ATP:thiamin-phosphate phosphotransferase (EC 2.7.4.16), encoded by 1590_._306_._peg_._1642.
- H2O + Thiamin => H+ + Toxopyrimidine + 4-Methyl-5--2-hydroxyethyl-thiazole in the cytosol. Thiamin hydrolase (EC 3.5.99.2), encoded by 1590_._306_._peg_._228.
- ATP + Toxopyrimidine <=> ADP + H+ + 4-Amino-5-phosphomethyl-2-methylpyrimidine in the cytosol. ATP:4-amino-5-hydroxymethyl-2-methylpyrimidine 5-phosphotransferase (EC 2.7.1.49), encoded by 1590_._306_._peg_._122.
- ATP + H+ + 4-Amino-5-phosphomethyl-2-methylpyrimidine <=> ADP + 4-Amino-2-methyl-5-diphosphomethylpyrimidine in the cytosol. ATP:4-amino-2-methyl-5-phosphomethylpyrimidine phosphotransferase (EC 2.7.4.7), encoded by 1590_._306_._peg_._122.
- 4-Methyl-5--2-phosphoethyl-thiazole + 4-Amino-2-methyl-5-diphosphomethylpyrimidine <=> PPi + Thiamine phosphate in the cytosol. 2-methyl-4-amino-5-hydroxymethylpyrimidine-diphosphate:4-methyl-5-(2-phosphoethyl)-thiazole 2-methyl-4-aminopyridine-5-methenyltransferase (EC 2.5.1.3), encoded by 1590_._306_._peg_._123.
- ATP + 4-Methyl-5--2-hydroxyethyl-thiazole <=> ADP + H+ + 4-Methyl-5--2-phosphoethyl-thiazole in the cytosol. ATP:4-methyl-5-(2-hydroxyethyl)-thiazole 2-phosphotransferase (EC 2.7.1.50), encoded by 1590_._306_._peg_._121.
- Pyruvate + H+ + Glyceraldehyde3-phosphate => CO2 + 1-deoxy-D-xylulose5-phosphate in the cytosol. 1-Deoxy-D-xylulose-5-phosphate pyruvate-lyase (carboxylating) (EC 2.2.1.7), encoded by 1590_._306_._peg_._2392.

Genes: 1590_._306_._peg_._123, 1590_._306_._peg_._122, 1590_._306_._peg_._1550, 1590_._306_._peg_._228, 1590_._306_._peg_._2392, 1590_._306_._peg_._121, 1590_._306_._peg_._1642